Glycolysis / Gluconeogenesis in an organism or community that the file does not name
Subsystem of MicrobacteriumCGR1_model (morganerobert/MEMOTE-scores-Microbacterium-sp.CGR1-Acidithiobacillus-ferroxidans), a genome-scale metabolic model of an organism or community that the file does not name. It holds 21 reactions and 31 genes.
The model file names no subsystems; reactions are grouped by the subsystem or pathway that their identifiers have in BiGG, VMH, KEGG or MetaCyc, so a group may be only a fragment of its pathway.

reaction | equation | compartment | EC | gene rule | PMID
ALCD2y: alcohol dehydrogenase (ethanol, NADP) | Ethanol + NADP+ ⇌ Acetaldehyde + H+ + NADPH | cytosol | 1.1.1.1, 1.1.1.184, 1.1.1.2 | AKG07_15245 | -
ENO: Enolase | D-Glycerate 2-phosphate ⇌ H2O + Phosphoenolpyruvate | cytosol | 4.2.1.11 | AKG07_00665 or AKG07_00665 | -
PYK: Pyruvate kinase | ADP + H+ + Phosphoenolpyruvate → ATP + Pyruvate | cytosol | 2.7.1.40 | AKG07_03910 or AKG07_03910 | -
PDH: Pyruvate dehydrogenase | CoA + NAD+ + Pyruvate → Acetyl-CoA + CO2 + NADH | cytosol | 1.2.1, 1.2.1.51, 1.2.4.1 | (CP012299_976 and AKG07_12060 and AKG07_13210) or (CP012299_976 and AKG07_12060 and AKG07_04475) or (CP012299_976 and AKG07_12060 and AKG07_06875) or (CP012299_976 and AKG07_00300 and AKG07_13210) or (CP012299_976 and AKG07_00300 and AKG07_04475) or (CP012299_976 and AKG07_00300 and AKG07_06875) or (CP012299_976 and AKG07_04480 and AKG07_06270) | -
GCCc: Glycine-cleavage complex | Dihydrolipolprotein + NAD+ → H+ + Lipoylprotein + NADH | cytosol | 1.8.1.4 | AKG07_06875 and AKG07_13210 | -
HEX1: Hexokinase (D-glucose:ATP) | ATP + D-Glucose → ADP + D-Glucose 6-phosphate + H+ | cytosol | 2.7.1.1, 2.7.1.2 | AKG07_09880 or AKG07_09880 or (AKG07_07890 and AKG07_04550) | -
PGI: Glucose-6-phosphate isomerase | D-Glucose 6-phosphate ⇌ D-Fructose 6-phosphate | cytosol | 5.3.1.9 | AKG07_07500 or AKG07_07500 | -
PFK: Phosphofructokinase | ATP + D-Fructose 6-phosphate → ADP + D-Fructose 1,6-bisphosphate + H+ | cytosol | 2.7.1.11 | AKG07_02390 or (AKG07_13290 and AKG07_02390) | -
FBA: Fructose-bisphosphate aldolase | D-Fructose 1,6-bisphosphate ⇌ Dihydroxyacetone phosphate + Glyceraldehyde 3-phosphate | cytosol | 4.1.2.13 | AKG07_00820 or AKG07_00820 | -
TPI: Triose-phosphate isomerase | Dihydroxyacetone phosphate ⇌ Glyceraldehyde 3-phosphate | cytosol | 5.3.1.1 | AKG07_05845 | -
GAPD: Glyceraldehyde-3-phosphate dehydrogenase | Glyceraldehyde 3-phosphate + NAD+ + Phosphate ⇌ 3-Phospho-D-glyceroyl phosphate + H+ + NADH | cytosol | 1.2.1.12, 1.2.1.59 | (AKG07_05855 or AKG07_00445) or AKG07_05855 | -
PGK: Phosphoglycerate kinase | 3-Phospho-D-glycerate + ATP ⇌ 3-Phospho-D-glyceroyl phosphate + ADP | cytosol | 2.7.2.3 | AKG07_05850 | -
FBP: Fructose-bisphosphatase | D-Fructose 1,6-bisphosphate + H2O → D-Fructose 6-phosphate + Phosphate | cytosol | 3.1.3.11 | AKG07_00825 or AKG07_00825 | -
PEPCK_re: PEPCK re | GTP + Oxaloacetate → CO2 + GDP + Phosphoenolpyruvate | cytosol | 4.1.1.32 | AKG07_00460 or AKG07_00460 | -
PGM: Phosphoglycerate mutase | D-Glycerate 2-phosphate ⇌ 3-Phospho-D-glycerate | cytosol | 5.4.2.1, 5.4.2.11, 5.4.2.12 | AKG07_07860 or (AKG07_07860 or AKG07_03670) | -
GLBRAN2: 1,4-alpha-glucan branching enzyme (glycogen -> bglycogen) | Glycogen → Branching glycogen | cytosol | 2.4.1.18 | AKG07_03385 | -
GLCP2: Glycogen phosphorylase | Branching glycogen + Phosphate → D-Glucose 1-phosphate | cytosol | 2.4.1.1 | AKG07_15060 | -
GLGC: Glucose-1-phosphate adenylyltransferase | ATP + D-Glucose 1-phosphate + H+ → ADPglucose + Diphosphate | cytosol | 2.7.7.27 | AKG07_05125 or AKG07_05125 | -
GLCS1: glycogen synthase (ADPGlc) | ADPglucose → ADP + Glycogen + H+ | cytosol | 2.4.1.21 | AKG07_05120 | -
GLCP: Glycogen phosphorylase | Glycogen + Phosphate → D-Glucose 1-phosphate | cytosol | - | AKG07_15060 or AKG07_15060 | -
GLDBRAN2: glycogen debranching enzyme (bglycogen -> glycogen) | Branching glycogen → Glycogen | cytosol | 2.4.1.18 | AKG07_16200 | -

Genes: AKG07_15245, AKG07_00665, AKG07_00820, AKG07_00825, AKG07_05855, AKG07_00445, AKG07_06875, AKG07_13210, AKG07_03385, AKG07_15060, AKG07_05120, AKG07_16200, AKG07_05125, AKG07_09880, AKG07_07890, AKG07_04550, CP012299_976, AKG07_12060, AKG07_04475, AKG07_00300, AKG07_04480, AKG07_06270, AKG07_00460, AKG07_02390, AKG07_13290, AKG07_07500, AKG07_05850, AKG07_07860, AKG07_03670, AKG07_03910, AKG07_05845